AGORA2 Staphylococcus epidermidis AU12 03: Histidine metabolism
Organism: Staphylococcus epidermidis AU12 03
14 reactions and 20 genes.

1. ATP phosphoribosyltransferase, EC 2.4.2.17
   ATP + 5-Phospho-alpha-D-ribose 1-diphosphate => Diphosphate + 1-(5-Phosphoribosyl)-ATP  (cytosol)
   Genes: 1220510.3.1681_1.peg or 1220510.3.1682_2.peg
   MetaNetX MNXR68424

2. phosphoribosyl-ATP pyrophosphatase, EC 3.6.1.31
   H2O + 1-(5-Phosphoribosyl)-ATP => H+ + Diphosphate + 1-(5-Phosphoribosyl)-AMP  (cytosol)
   Genes: 1220510.3.1675_5_4.peg
   MetaNetX MNXR4426

3. phosphoribosyl-AMP cyclohydrolase, EC 3.5.4.19
   H2O + 1-(5-Phosphoribosyl)-AMP => 1-(5-Phosphoribosyl)-5-[(5-phosphoribosylamino)methylideneamino]imidazole-4-carboxamide  (cytosol)
   Genes: 1220510.3.1675_5_4.peg
   MetaNetX MNXR4424

4. 1-(5-phosphoribosyl)-5-[(5-phosphoribosylamino)methylideneamino)imidazole-4-carboxamide isomerase, EC 5.3.1.16
   1-(5-Phosphoribosyl)-5-[(5-phosphoribosylamino)methylideneamino]imidazole-4-carboxamide <=> 5-[(5-phospho-1-deoxyribulos-1-ylamino)methylideneamino]-1-(5-phosphoribosyl)imidazole-4-carboxamide  (cytosol)
   Genes: 1220510.3.1677_6.peg
   MetaNetX MNXR4439

5. Imidazole-glycerol-3-phosphate synthase, EC 2.4.2.-
   L-glutamine + 5-[(5-phospho-1-deoxyribulos-1-ylamino)methylideneamino]-1-(5-phosphoribosyl)imidazole-4-carboxamide => 5-Amino-1-(5-Phospho-D-ribosyl)imidazole-4-carboxamide + D-erythro-1-(Imidazol-4-yl)glycerol 3-phosphate + L-glutamate + H+  (cytosol)
   Genes: 1220510.3.1678_7.peg
   MetaNetX MNXR31741

6. imidazoleglycerol-phosphate dehydratase, EC 4.2.1.19
   D-erythro-1-(Imidazol-4-yl)glycerol 3-phosphate => H2O + 3-(Imidazol-4-yl)-2-oxopropyl phosphate  (cytosol)
   Genes: 1220510.3.1679_8.peg
   MetaNetX MNXR3090

7. Histidinol-phosphate aminotransferase (EC 2.6.1.9)
   2-Oxoglutarate + L-Histidinol phosphate <=> L-glutamate + 3-(Imidazol-4-yl)-2-oxopropyl phosphate  (cytosol)
   Genes: 1220510.3.974_9.peg
   MetaNetX MNXR31722

8. formimidoylglutamase, EC 3.5.3.8
   N-Formimidoyl-L-glutamate + H2O + H+ => Formamide + L-glutamate  (cytosol)
   Genes: B440_RS04525 or B440_RS07590
   MetaNetX MNXR33152

9. histidinol dehydrogenase, EC 1.1.1.23
   H2O + L-Histidinol + 2 NAD+ => 3 H+ + L-histidine + 2 NADH  (cytosol)
   Genes: 1220510.3.1680_15.peg
   MetaNetX MNXR2968

10. L-histidinol:NAD+ oxidoreductase
   L-Histidinol + NAD+ <=> H+ + L-Histidinal + NADH  (cytosol)
   Genes: (B440_RS02940 or hisD [WP_001829419.1]) or (hisD [WP_001829419.1] or B440_RS02940)
   MetaNetX MNXR58251

11. L-histidinal:NAD+ oxidoreductase
   H2O + L-Histidinal + NAD+ => 2 H+ + L-histidine + NADH  (cytosol)
   Genes: (B440_RS02940 or hisD [WP_001829419.1]) or (B440_RS02940 or hisD [WP_001829419.1])
   MetaNetX MNXR59227

12. Imidazole Acetaldeyde Dehydrogenase, EC 1.2.1.3
   H2O + imidazole-4-acetaldehyde + NAD+ => 2 H+ + imidazol-4-ylacetate + NADH  (cytosol)
   Genes: EQW00_RS04095 [WP_001832742.1] or aldA [WP_002456035.1] or EQW00_RS04705 [WP_001830423.1] or EQW00_RS02325 [WP_002438147.1] or B440_RS00830 or B440_RS01395
   Rhea 31062; KEGG R04065; MetaNetX MNXR95745

13. iad[c] amidohydrolase, EC 3.5.1.4
   H2O + Indole-3-acetamide => indole-3-acetate + Ammonium  (cytosol)
   Genes: B440_RS01495
   MetaNetX MNXR81679

14. N-Formyl-L-aspartate amidohydrolase
   H2O + N-Formyl-L-aspartate <=> L-aspartate + Formate  (cytosol)
   Genes: B440_RS01385